KBase model GCF_000023025.1: Phenylalanine, tyrosine and tryptophan biosynthesis
Organism: Teredinibacter turnerae T7901
18 reactions and 19 genes.
The model file names no subsystems; reactions are grouped by the subsystem or pathway that their identifiers have in BiGG, VMH, KEGG or MetaCyc, so a group may be only a fragment of its pathway.

- ATP + Shikimate <=> ADP + H+ + 3-phosphoshikimate in the cytosol. ATP:shikimate 3-phosphotransferase (EC 2.7.1.71), encoded by TERTU_RS16745 and TERTU_RS15865.
- Phosphoenolpyruvate + 3-phosphoshikimate <=> Phosphate + 5-O--1-Carboxyvinyl-3-phosphoshikimate in the cytosol. Phosphoenolpyruvate:3-phosphoshikimate 5-O-(1-carboxyvinyl)-transferase (EC 2.5.1.19), encoded by TERTU_RS06130.
- 5-O--1-Carboxyvinyl-3-phosphoshikimate => Phosphate + Chorismate in the cytosol. 5-O-(1-Carboxyvinyl)-3-phosphoshikimate phosphate-lyase (chorismate-forming) (EC 4.2.3.5), encoded by TERTU_RS11120.
- L-Glutamine + Chorismate => Pyruvate + L-Glutamate + H+ + Anthranilate in the cytosol. Chorismate pyruvate-lyase (amino-accepting) (EC 4.1.3.27), encoded by TERTU_RS13865 and TERTU_RS13840.
- Anthranilate + PRPP => PPi + H+ + N-5-phosphoribosyl-anthranilate in the cytosol. N-(5-Phospho-D-ribosyl)anthranilate:pyrophosphate phosphoribosyl-transferase (EC 2.4.2.18), encoded by TERTU_RS13835.
- N-5-phosphoribosyl-anthranilate <=> 1-(2-carboxyphenylamino)-1-deoxyribulose 5-phosphate in the cytosol. N-(5-Phospho-beta-D-ribosyl)anthranilate ketol-isomerase (EC 5.3.1.24), encoded by TERTU_RS11065.
- H+ + 1-(2-carboxyphenylamino)-1-deoxyribulose 5-phosphate => H2O + CO2 + Indoleglycerol phosphate in the cytosol. 1-(2-Carboxyphenylamino)-1-deoxy-D-ribulose-5-phosphate carboxy-lyase(cyclizing) (EC 4.1.1.48), encoded by TERTU_RS13830.
- Indoleglycerol phosphate <=> Glyceraldehyde3-phosphate + indol in the cytosol. (1S,2R)-1-C-(indol-3-yl)glycerol 3-phosphate D-glyceraldehyde-3-phosphate-lyase (EC 4.1.2.8, 4.2.1.20), encoded by TERTU_RS11055 and TERTU_RS12445 and TERTU_RS11060 and TERTU_RS12440.
- L-Serine + indol => H2O + L-Tryptophan in the cytosol. L-serine hydro-lyase (adding indole; L-tryptophan-forming) (EC 4.2.1.122, 4.2.1.20), encoded by TERTU_RS11055 and TERTU_RS12445 and TERTU_RS11060 and TERTU_RS12440.
- NH3 + Chorismate => H2O + Pyruvate + H+ + Anthranilate in the cytosol. chorismate pyruvate-lyase (amino-accepting; anthranilate-forming) (EC 4.1.3.27), encoded by TERTU_RS13865 and TERTU_RS13840.
- Chorismate => Prephenate in the cytosol. Chorismate pyruvatemutase (EC 5.4.99.5), no gene assigned.
- NAD + Prephenate => NADH + CO2 + p-hydroxyphenylpyruvate in the cytosol. Prephenate:NAD+ oxidoreductase(decarboxylating) (EC 1.3.1.12), encoded by TERTU_RS06130.
- NADP + Prephenate => NADPH + CO2 + p-hydroxyphenylpyruvate in the cytosol. Prephenate:NADP+ oxidoreductase(decarboxylating) (EC 1.3.1.13), encoded by TERTU_RS06130.
- H+ + Prephenate => H2O + CO2 + Phenylpyruvate in the cytosol. prephenate hydro-lyase (decarboxylating; phenylpyruvate-forming) (EC 4.2.1.51, 4.2.1.91), encoded by TERTU_RS06125.
- NADP + Shikimate <=> NADPH + H+ + 3-Dehydroshikimate in the cytosol. Shikimate:NADP+ 3-oxidoreductase (EC 1.1.1.25, 1.1.1.282), encoded by TERTU_RS00180.
- H2O + Phosphoenolpyruvate + D-Erythrose4-phosphate => Phosphate + DAHP in the cytosol. Phosphoenolpyruvate:D-erythrose-4-phosphate C-(1-carboxyvinyl)transferase (phosphate hydrolysing, 2-carboxy-2-oxoethyl-forming) (EC 2.5.1.54, 4.1.2.15), encoded by TERTU_RS09455.
- DAHP => Phosphate + 5-Dehydroquinate in the cytosol. 2-Dehydro-3-deoxy-D-arabino-heptonate 7-phosphate phosphate-lyase (cyclyzing) (EC 4.2.3.4), encoded by TERTU_RS16830 and TERTU_RS15860.
- 5-Dehydroquinate => H2O + 3-Dehydroshikimate in the cytosol. 3-Dehydroquinate hydro-lyase (EC 4.2.1.10), encoded by TERTU_RS13645.